Triacylglycerol Degradation TG(22:0/16:0/18:1(9Z)) (SMP0013909, PW014773)

Organism: Arabidopsis thaliana
Category: Metabolite Pathway / Metabolic

Reactions
1. Water + TG(22:0/16:0/18:1(9Z)) => DG(22:0/16:0/0:0) + Oleic acid + Hydrogen Ion; enzyme: triacylglycerol lipase (SDP1); EC 3.1.1.3
2. Water + DG(22:0/16:0/0:0) => Hydrogen Ion + Behenic acid + MG(0:0/16:0/0:0); enzyme: diglyceride lipase (?); EC 3.1.1.34/3.1.1.79
3. MG(0:0/16:0/0:0) => MG(16:0/0:0/0:0); spontaneous
4. Water + MG(16:0/0:0/0:0) => Glycerol + Palmitic acid + Hydrogen Ion; enzyme: acylhydrolase (DSEL); EC 3.1.1.23
5. Glycerol + Adenosine triphosphate <=> Adenosine diphosphate + Hydrogen Ion + Glycerol 3-phosphate; enzyme: glycerol kinase (NHO1); EC 2.7.1.30
6. Transport: Glycerol 3-phosphate [Cytosol] => Glycerol 3-phosphate [Mitochondrial Inner Membrane]; transporter: glycerol 3-phosphate transporter (?)
7. Glycerol 3-phosphate + an electron-transfer quinone => Glycerone phosphate + electron-transfer quinol; enzyme: glycerol-3-phosphate dehydrogenase (SDP6); EC 1.1.5.3

Linked pathways
diacylglycerol and triacylglycerol biosynthesis via TG(22:0/16:0/18:1(9Z))

Proteins
glycerol kinase (NHO1, Q9M8L4); acylhydrolase (DSEL, O49523); glycerol 3-phosphate transporter (?, Z0Z000); glycerol-3-phosphate dehydrogenase (SDP6, Q9SS48); diglyceride lipase (?, Z0Z000); triacylglycerol lipase (SDP1, Q9LZA6)

Metabolites
Adenosine diphosphate; Adenosine triphosphate; Behenic acid; DG(22:0/16:0/0:0); Glycerol; Glycerol 3-phosphate; Glycerone phosphate; Hydrogen Ion; MG(0:0/16:0/0:0); MG(16:0/0:0/0:0); Oleic acid; Palmitic acid; TG(22:0/16:0/18:1(9Z)); Water; an electron-transfer quinone; electron-transfer quinol

Description
In higher plants, the primary seed storage reserve is triacylglycerol rather than carbohydrates. Thus, triacylglycerol degradation is an important pathway from which plants obtain energy for growth. First, triacylglycerol lipase, an enzyme localized to the oil body (storage vacuole) membrane, catalyzes the conversion of a triglyceride into a 1,2-diglyceride. Second, the predicted enzyme diglyceride lipase (coloured orange in the image) is theorized to catalyze the conversion of a 1,2-diglyceride iinto a 2-acylglycerol. Third, a 2-acylglycerol is spontaneously converted into a 1-monoglyceride. Fourth, acylhydrolase catalyzes the conversion of a 1-monoglyceride into glycerol. Fifth, glycerol kinase catalyzes the conversion of glycerol into glycerol 3-phosphate. Sixth, glycerol-3-phosphate dehydrogenase (coloured dark green in the image), localized to the mitochondrial inner membrane, catalyzes the conversion of glycerol 3-phosphate into glycerone phosphate.

References
PMID 22303259, PMID 21477884, PMID 14756771, PMID 12586344, PMID 11130712, PMID 27862469, PMID 11130713